SRR9205972.asm1 (Gibbons-Lab/2021_microbiome_course_data): Polyprenyl Metabolism
Organism: an organism or community that the file does not name
8 reactions and 4 genes.
The model file names no subsystems; reactions are grouped by the subsystem or pathway that their identifiers have in BiGG, VMH, KEGG or MetaCyc, so a group may be only a fragment of its pathway.

reaction | equation | compartment | EC | gene rule | PMID
HMEDS | 2-C-methyl-D-erythritol 2,4-cyclodiphosphate + 2 Reduced ferredoxin -> 2 Oxidized ferredoxin + H2O + Hmbpp c | cytosol | - | k141_5_46 | -
HMEDR | 2 H+ + Hmbpp c + NADH -> H2O + Isopentenyl diphosphate + NAD+ | cytosol | - | k141_54_42 | -
DCPDPS | Farnesyl diphosphate + 7 Isopentenyl diphosphate -> (E,E,E,E,E,E,E,Z,Z) Decaprenyl diphosphate + 7 Diphosphate | cytosol | - | - | -
UDPDPS2 | (E,E,E,E,E,E,E,Z,Z) Decaprenyl diphosphate + Isopentenyl diphosphate + H+ -> Diphosphate + Undecaprenyl diphosphate | cytosol | - | k141_34_16 | -
Decaprenyl synthase | Farnesyl diphosphate + 7 Isopentenyl diphosphate -> All trans Decaprenyl diphosphate + 7 Diphosphate | cytosol | 2.5.1.91 | k141_34_16 or k141_69_60 | -
Undecaprenyl-diphosphate synthase | All trans Decaprenyl diphosphate + Isopentenyl diphosphate + H+ -> Diphosphate + Undecaprenyl diphosphate | cytosol | - | k141_34_16 | -
IPDPUDCT | Geranylgeranyl diphosphate + 7 Isopentenyl diphosphate + H+ -> 7 Diphosphate + Undecaprenyl diphosphate | cytosol | - | k141_34_16 | -
2C-methyl-D-erythritol 2,4 cyclodiphosphate dehydratase | 2-C-methyl-D-erythritol 2,4-cyclodiphosphate + H+ -> 1-hydroxy-2-methyl-2-(E)-butenyl 4-diphosphate + H2O | cytosol | - | k141_5_46 | -